beta-Alanine metabolism in an organism or community that the file does not name
Subsystem of workspaceTestingODEs20thAug (franciscozorrilla/Chalmers-iGEM2018), a genome-scale metabolic model of an organism or community that the file does not name. It holds 8 reactions.

- 3-oxopropanoate + glutamate <=> AKG + beta-alanine in the mitochondria. HMR_4330 (EC 2.6.1.55, 2.6.1.19), no gene assigned.
- acrylyl-CoA + H2O <=> 3-hydroxypropionyl-CoA in the mitochondria. HMR_4735 (EC 4.2.1.17), no gene assigned.
- H2O + O2 + spermidine <=> 1,3-diaminopropane + 4-aminobutanal + H2O2 in the cytosol. HMR_7991, no gene assigned.
- 1,3-diaminopropane + H2O + O2 <=> 3-amino-propanal + H2O2 + NH3 in the cytosol. HMR_7992 (EC 1.4.3.6, 1.4.3.21, 1.4.3.22), no gene assigned.
- 3-amino-propanal + H2O + NAD+ <=> beta-alanine + H+ + NADH in the cytosol. HMR_7993 (EC 1.2.1.3), no gene assigned.
- ATP + beta-alanine + histidine <=> AMP + carnosine + PPi in the cytosol. HMR_4425 (EC 6.3.2.11), no gene assigned.
- carnosine + H2O <=> beta-alanine + histidine in the cytosol. HMR_4427 (EC 3.4.13.3, 3.4.13.20), no gene assigned.
- 4-aminobutanal + H2O + NAD+ <=> 4-aminobutyrate + H+ + NADH in the cytosol. HMR_4689 (EC 1.2.1.3), no gene assigned.